One subsystem of Path2Models BMID000000140735, a genome-scale metabolic model of Alicyclobacillus acidocaldarius subsp. acidocaldarius (strain ATCC 27009 / DSM 446 / 104-1A): 72 reactions and 49 genes.
The model assigns no subsystems; reactions are grouped by the KEGG pathway of their KEGG reaction, so a group may be only a fragment of its pathway. Arrows are two-way because the pipeline did not curate directions.

1. ATP:pyruvate 2-O-phosphotransferase, EC 2.7.1.40
   pyruvate + ATP <-> H(+) + ADP + phosphoenolpyruvate  (intracellular)
   Genes: Aaci_2352 or Aaci_1691

2. GTP:pyruvate 2-O-phosphotransferase, EC 2.7.1.40
   H(+) + pyruvate + GTP <-> H(+) + GDP(2-) + phosphoenolpyruvate  (intracellular)
   Genes: Aaci_2352 or Aaci_1691

3. 2'-Deoxyguanosine 5'-diphosphate:oxidized-thioredoxin 2'-oxidoreductase, EC 1.17.4.1
   thioredoxin + GDP(2-) <-> thioredoxin disulfide + H2O + dGDP  (intracellular)
   Genes: Aaci_0133 or Aaci_1599 or Aaci_1600 or Aaci_1886

4. ATP:dGDP phosphotransferase, EC 2.7.4.6
   H(+) + ATP + dGDP <-> dGTP(3-) + ADP  (intracellular)
   Genes: Aaci_1691 or Aaci_2352

5. Deoxyguanosine 5'-triphosphate:DNA deoxynucleotidyltransferase (DNA-directed), EC 2.7.7.7
   diphosphate(3-) + DNA <-> dGTP(3-) + DNA  (intracellular)
   Genes: Aaci_0002 or Aaci_0106 or Aaci_0123 or Aaci_0484 or Aaci_1427 or Aaci_2007 or Aaci_2345 or Aaci_2356 or Aaci_2465

6. 2'-Deoxyguanosine 5'-triphosphate diphosphohydrolase, EC 3.5.4.25, 3.6.1.-, 3.6.1.19, 3.6.1.23, 3.6.1.55, 3.6.1.56
   H2O + dGTP(3-) <-> H(+) + diphosphate(3-) + dGMP(2-)  (intracellular)
   Genes: Aaci_1847

7. 2'-Deoxyguanosine 5'-monophosphate phosphohydrolase, EC 3.1.3.2, 3.1.3.31, 3.1.3.5, 3.1.3.6, 3.6.1.11
   H2O + dGMP(2-) <-> 2'-deoxyguanosine + phosphate  (intracellular)
   Genes: Aaci_1643

8. Deoxyguanosine:orthophosphate ribosyltransferase, EC 2.4.2.1, 2.4.2.4
   guanine + 2-deoxy-alpha-D-ribose 1-phosphate(2-) <-> 2'-deoxyguanosine + phosphate  (intracellular)
   Genes: Aaci_2832

9. ATP:deoxyguanosine 5'-phosphotransferase, EC 2.7.1.113, 2.7.1.74
   H(+) + dGMP(2-) + ADP <-> ATP + 2'-deoxyguanosine  (intracellular)
   Genes: Aaci_1643

10. 5-phosphoribosylamine:diphosphate phospho-alpha-D-ribosyltransferase (glutamate-amidating), EC 2.4.2.14
   H2O + L-glutamine zwitterion + 5-phosphoribosyl diphosphate <-> diphosphate(3-) + 5-phosphonato-D-ribosylaminium(1-) + L-glutamate  (intracellular)
   Genes: Aaci_0398

11. Xanthosine-5'-phosphate:L-glutamine amido-ligase (AMP-forming), EC 6.3.4.1, 6.3.5.2
   H2O + 5'-xanthylate(2-) + ATP + L-glutamine zwitterion <-> 2 H(+) + diphosphate(3-) + GMP(3-) + AMP + L-glutamate  (intracellular)
   Genes: Aaci_0392

12. 5'-Phosphoribosylformylglycinamide:L-glutamine amido-ligase (ADP-forming), EC 6.3.5.3
   H2O + ATP + L-glutamine zwitterion + N(2)-formyl-N(1)-(5-phospho-D-ribosyl)glycinamide(2-) <-> H(+) + 2-(Formamido)-N1-(5-prime-phosphoribosyl)acetamidine + ADP + L-glutamate + phosphate  (intracellular)
   Genes: Aaci_0395 or Aaci_0396 or Aaci_0397

13. 2-(Formamido)-N1-(5-phosphoribosyl)acetamidine cyclo-ligase (ADP-forming), EC 6.3.3.1
   H(+) + ATP + 2-(Formamido)-N1-(5-prime-phosphoribosyl)acetamidine <-> H(+) + 5-amino-1-(5-phosphonato-D-ribosyl)imidazol-3-ium + ADP + phosphate  (intracellular)
   Genes: Aaci_0399

14. 5-amino-1-(5-phospho-D-ribosyl)imidazole:carbon-dioxide ligase (ADP-forming), EC 6.3.4.18
   2 H(+) + 5-carboxylatoamino-1-(5-O-phosphonato-D-ribosyl)imidazole(3-) + ADP + phosphate <-> ATP + 5-amino-1-(5-phosphonato-D-ribosyl)imidazol-3-ium + bicarbonate  (intracellular)
   Genes: Aaci_2132

15. Xanthosine-5'-phosphate:ammonia ligase (AMP-forming), EC 6.3.4.1, 6.3.5.2
   2 H(+) + diphosphate(3-) + GMP(3-) + AMP <-> NH4(+) + 5'-xanthylate(2-) + ATP  (intracellular)
   Genes: Aaci_0392

16. IMP:NAD+ oxidoreductase, EC 1.1.1.205
   H(+) + NADH(2-) + 5'-xanthylate(2-) <-> IMP(2-) + H2O + NAD(+)  (intracellular)
   Genes: Aaci_0011

17. IMP:L-aspartate ligase (GDP-forming), EC 6.3.4.4
   H(+) + IMP(2-) + L-aspartate(1-) + GTP <-> 2 H(+) + GDP(2-) + N(6)-(1,2-dicarboxylatoethyl)-AMP(4-) + phosphate  (intracellular)
   Genes: Aaci_2270

18. N6-(1,2-dicarboxyethyl)AMP AMP-lyase (fumarate-forming), EC 4.3.2.2
   AMP + fumarate(2-) <-> N(6)-(1,2-dicarboxylatoethyl)-AMP(4-)  (intracellular)
   Genes: Aaci_0393

19. polyribonucleotide:phosphate guanylyltransferase, EC 2.7.7.8
   A 3'-phosphopolynucleotide + phosphate <-> GDP(2-) + A 3'-phosphopolynucleotide  (intracellular)
   Genes: Aaci_1442

20. polyribonucleotide:phosphate adenylyltransferase, EC 2.7.7.8
   A 3'-phosphopolynucleotide + phosphate <-> A 3'-phosphopolynucleotide + ADP  (intracellular)
   Genes: Aaci_1442

21. ATP:polynucleotide adenylyltransferase, EC 2.7.7.19, 2.7.7.48, 2.7.7.6
   ATP + A 3'-phosphopolynucleotide <-> diphosphate(3-) + A 3'-phosphopolynucleotide  (intracellular)
   Genes: Aaci_1317 or Aaci_2683 or Aaci_2718 or Aaci_2719 or Aaci_2786

22. GTP:RNA guanylyltransferase (DNA-directed), EC 2.7.7.48, 2.7.7.6
   A 3'-phosphopolynucleotide + GTP <-> diphosphate(3-) + A 3'-phosphopolynucleotide  (intracellular)
   Genes: Aaci_1317 or Aaci_2683 or Aaci_2718 or Aaci_2719 or Aaci_2786

23. Deoxyadenosine 5'-triphosphate:DNA deoxynucleotidyltransferase (DNA-directed), EC 2.7.7.7
   diphosphate(3-) + DNA <-> dATP + DNA  (intracellular)
   Genes: Aaci_0002 or Aaci_0106 or Aaci_0123 or Aaci_0484 or Aaci_1427 or Aaci_2007 or Aaci_2345 or Aaci_2356 or Aaci_2465

24. ATP:dADP phosphotransferase, EC 2.7.4.6
   ATP + dADP <-> dATP + ADP  (intracellular)
   Genes: Aaci_1691 or Aaci_2352

25. dATP:pyruvate 2-O-phosphotransferase, EC 2.7.1.40
   pyruvate + dATP <-> H(+) + dADP + phosphoenolpyruvate  (intracellular)
   Genes: Aaci_2352 or Aaci_1691

26. 2'-Deoxyadenosine 5'-diphosphate:oxidized-thioredoxin 2'-oxidoreductase, EC 1.17.4.1
   thioredoxin + ADP <-> thioredoxin disulfide + H2O + dADP  (intracellular)
   Genes: Aaci_0133 or Aaci_1599 or Aaci_1600 or Aaci_1886

27. ATP:dAMP phosphotransferase, EC 2.7.4.11, 2.7.4.3
   dADP + ADP <-> ATP + dAMP  (intracellular)
   Genes: Aaci_2690

28. 2'-Deoxyadenosine 5'-monophosphate phosphohydrolase, EC 3.1.3.5
   H2O + dAMP <-> 2'-deoxyadenosine + phosphate  (intracellular)
   Genes: Aaci_1643

29. Deoxyadenosine:orthophosphate ribosyltransferase, EC 2.4.2.1, 2.4.2.4
   adenine + 2-deoxy-alpha-D-ribose 1-phosphate(2-) <-> 2'-deoxyadenosine + phosphate  (intracellular)
   Genes: Aaci_2832

30. ATP:deoxyadenosine 5'-phosphotransferase, EC 2.7.1.74, 2.7.1.76
   H(+) + dAMP + ADP <-> ATP + 2'-deoxyadenosine  (intracellular)
   Genes: Aaci_1643

31. dGTP:pyruvate 2-O-phosphotransferase, EC 2.7.1.40
   pyruvate + dGTP(3-) <-> H(+) + dGDP + phosphoenolpyruvate  (intracellular)
   Genes: Aaci_2352 or Aaci_1691

32. AMP:diphosphate phospho-D-ribosyltransferase, EC 2.4.2.7, 2.4.2.8
   adenine + 5-phosphoribosyl diphosphate <-> diphosphate(3-) + AMP  (intracellular)
   Genes: Aaci_2098

33. IMP:diphosphate phospho-D-ribosyltransferase, EC 2.4.2.8
   hypoxanthine + 5-phosphoribosyl diphosphate <-> diphosphate(3-) + IMP(2-)  (intracellular)
   Genes: Aaci_0199

34. Inosine 5'-monophosphate phosphohydrolase, EC 3.1.3.1, 3.1.3.31, 3.1.3.5
   inosine + phosphate <-> IMP(2-) + H2O  (intracellular)
   Genes: Aaci_1643

35. Inosine 5'-triphosphate pyrophosphohydrolase, EC 3.6.1.-, 3.6.1.19, 3.6.1.8
   H2O + ITP(3-) <-> H(+) + diphosphate(3-) + IMP(2-)  (intracellular)
   Genes: Aaci_1847

36. IMP 1,2-hydrolase (decyclizing), EC 2.1.2.3, 3.5.4.10
   IMP(2-) + H2O <-> 5-formamido-1-(5-phospho-D-ribosyl)imidazole-4-carboxamide(2-)  (intracellular)
   Genes: Aaci_0400

37. 10-Formyltetrahydrofolate:5'-phosphoribosyl-5-amino-4-imidazolecarboxamide formyltransferase, EC 2.1.2.3
   10-formyltetrahydrofolate(2-) + 5-amino-1-(5-phospho-D-ribosyl)imidazole-4-carboxamide(2-) <-> 5-formamido-1-(5-phospho-D-ribosyl)imidazole-4-carboxamide(2-) + (6S)-5,6,7,8-tetrahydrofolate  (intracellular)
   Genes: Aaci_0400 or Aaci_0218

38. 5-formaminoimidazole-4-carboxamide-1-beta-D-ribofuranosyl 5'-monophosphate synthetase, EC 6.3.4.-
   ATP + 5-amino-1-(5-phospho-D-ribosyl)imidazole-4-carboxamide(2-) + formate <-> 5-formamido-1-(5-phospho-D-ribosyl)imidazole-4-carboxamide(2-) + ADP + phosphate  (intracellular)
   Genes: Aaci_0400

39. 10-Formyltetrahydrofolate:5'-phosphoribosylglycinamide formyltransferase, EC 2.1.2.2
   H(+) + N(2)-formyl-N(1)-(5-phospho-D-ribosyl)glycinamide(2-) + (6S)-5,6,7,8-tetrahydrofolate <-> 10-formyltetrahydrofolate(2-) + N(1)-(5-phospho-D-ribosyl)glycinamide(1-)  (intracellular)
   Genes: Aaci_0218 or Aaci_0400

40. 5-Phospho-D-ribosylamine:glycine ligase (ADP-forming), EC 6.3.4.13
   H(+) + N(1)-(5-phospho-D-ribosyl)glycinamide(1-) + ADP + phosphate <-> glycine + ATP + 5-phosphonato-D-ribosylaminium(1-)  (intracellular)
   Genes: Aaci_0401

41. 5'-Inosinate phosphoribohydrolase, EC 3.2.2.12
   hypoxanthine + D-ribose 5-phosphate <-> IMP(2-) + H2O  (intracellular)
   Genes: Aaci_0199

42. XMP:pyrophosphate phosphoribosyltransferase, EC 2.4.2.22, 2.4.2.8
   9H-xanthine + 5-phosphoribosyl diphosphate <-> diphosphate(3-) + 5'-xanthylate(2-)  (intracellular)
   Genes: Aaci_0199

43. GMP:diphosphate 5-phospho-alpha-D-ribosyltransferase, EC 2.4.2.22, 2.4.2.7, 2.4.2.8
   guanine + 5-phosphoribosyl diphosphate <-> diphosphate(3-) + GMP(3-)  (intracellular)
   Genes: Aaci_0199 or Aaci_2098

44. Guanosine 5'-monophosphate phosphohydrolase, EC 3.1.3.1, 3.1.3.2, 3.1.3.25, 3.1.3.31, 3.1.3.5, 3.1.3.6, 3.6.1.11
   guanosine + phosphate <-> GMP(3-) + H2O  (intracellular)
   Genes: Aaci_1643

45. GTP diphosphohydrolase (diphosphate-forming), EC 3.5.4.25, 3.6.1.19, 3.6.1.55, 3.6.1.8, 3.6.1.9
   H2O + GTP <-> H(+) + diphosphate(3-) + GMP(3-)  (intracellular)
   Genes: Aaci_1847

46. ATP:sulfate adenylyltransferase, EC 2.7.7.4
   H(+) + ATP + sulfate <-> diphosphate(3-) + adenosine 5'-phosphosulfate  (intracellular)
   Genes: Aaci_0864

47. ATP:adenylylsulfate 3'-phosphotransferase, EC 2.7.1.25
   H(+) + 3'-phosphoadenosine-5'-phosphosulfate + ADP <-> adenosine 5'-phosphosulfate + ATP  (intracellular)
   Genes: Aaci_0637

48. XTP pyrophosphohydrolase, EC 3.6.1.-, 3.6.1.19
   H(+) + diphosphate(3-) + 5'-xanthylate(2-) <-> XTP(3-) + H2O  (intracellular)
   Genes: Aaci_1847

49. 2'-Deoxyinosine-5'-triphosphate pyrophosphohydrolase, EC 3.6.1.-, 3.6.1.19
   dITP + H2O <-> H(+) + diphosphate(3-) + dIMP  (intracellular)
   Genes: Aaci_1847

50. 1-(5'-Phosphoribosyl)-5-amino-4-imidazolecarboxamide:pyrophosphate phosphoribosyltransferase, EC 2.4.2.7
   5-phosphoribosyl diphosphate + 5-amino-4-imidazolecarboxyamide <-> diphosphate(3-) + 5-amino-1-(5-phospho-D-ribosyl)imidazole-4-carboxamide(2-)  (intracellular)
   Genes: Aaci_2098

51. 1-(5'-Phosphoribosyl)-5-amino-4-(N-succinocarboxamide)-imidazole AMP-lyase, EC 4.3.2.2
   (2S)-2-[5-amino-1-(5-O-phosphonato-beta-D-ribosyl)imidazole-4-carboxamido]succinate <-> 5-amino-1-(5-phospho-D-ribosyl)imidazole-4-carboxamide(2-) + fumarate(2-)  (intracellular)
   Genes: Aaci_0393

52. Xanthosine 5'-phosphate phosphohydrolase, EC 3.1.3.5
   H2O + 5'-xanthylate(2-) <-> xanthosine + phosphate  (intracellular)
   Genes: Aaci_1643

53. Xanthosine:orthophosphate ribosyltransferase, EC 2.4.2.-, 2.4.2.1
   9H-xanthine + alpha-D-ribose 1-phosphate(2-) <-> xanthosine + phosphate  (intracellular)
   Genes: Aaci_2832

54. ATP:GDP phosphotransferase, EC 2.7.4.6, 2.7.4.8
   H(+) + GTP + ADP <-> ATP + GDP(2-)  (intracellular)
   Genes: Aaci_1691 or Aaci_2352

55. ATP:D-ribose-5-phosphate diphosphotransferase, EC 2.7.6.1
   H(+) + AMP + 5-phosphoribosyl diphosphate <-> ATP + D-ribose 5-phosphate  (intracellular)
   Genes: Aaci_0179

56. D-Ribose 1,5-phosphomutase, EC 5.4.2.2, 5.4.2.7
   alpha-D-ribose 1-phosphate(2-) <-> D-ribose 5-phosphate  (intracellular)
   Genes: Aaci_1749

57. ADP-ribose ribophosphohydrolase, EC 3.6.1.-, 3.6.1.13, 3.6.1.21, 3.6.1.53
   H2O + ADP-D-ribose <-> 2 H(+) + AMP + D-ribose 5-phosphate  (intracellular)
   Genes: Aaci_1754

58. 1-(5-Phosphoribosyl)-5-amino-4-carboxyimidazole:L-aspartate ligase (ADP-forming), EC 6.3.2.6
   H(+) + (2S)-2-[5-amino-1-(5-O-phosphonato-beta-D-ribosyl)imidazole-4-carboxamido]succinate + ADP + phosphate <-> ATP + L-aspartate(1-) + 5-amino-1-(5-phosphonato-D-ribosyl)imidazole-4-carboxylate  (intracellular)
   Genes: Aaci_0394

59. 5-carboxyamino-1-(5-phospho-D-ribosyl)imidazole carboxymutase, EC 5.4.99.18
   5-amino-1-(5-phosphonato-D-ribosyl)imidazole-4-carboxylate <-> 5-carboxylatoamino-1-(5-O-phosphonato-D-ribosyl)imidazole(3-)  (intracellular)
   Genes: Aaci_2133

60. ATP:ADP phosphatransferase, EC 2.4.2.12, 2.7.4.6, 3.6.4.10
   ATP + ADP <-> ATP + ADP  (intracellular)
   Genes: Aaci_1691 or Aaci_2352

61. ATP:AMP phosphotransferase, EC 2.7.4.3
   AMP + ATP <-> 2 ADP  (intracellular)
   Genes: Aaci_2690

62. Deoxyinosine:orthophosphate ribosyltransferase, EC 2.4.2.1, 2.4.2.4
   hypoxanthine + 2-deoxy-alpha-D-ribose 1-phosphate(2-) <-> phosphate + 2'-deoxyinosine  (intracellular)
   Genes: Aaci_2832

63. ATP:IDP phosphotransferase, EC 2.7.4.6
   H(+) + ATP + IDP <-> ITP(3-) + ADP  (intracellular)
   Genes: Aaci_1691

64. guanosine 3'-diphosphate 5'-triphosphate 5'-phosphohydrolase, EC 3.6.1.11, 3.6.1.40
   2 H(+) + guanosine 3',5'-bis(diphosphate) + phosphate <-> H(+) + guanosine 3'-diphosphate 5'-triphosphate + H2O  (intracellular)
   Genes: Aaci_1953

65. ATP:GTP 3'-diphosphotransferase, EC 2.7.6.5
   H(+) + AMP + guanosine 3'-diphosphate 5'-triphosphate <-> ATP + GTP  (intracellular)
   Genes: Aaci_2097

66. ATP:dIDP phosphotransferase, EC 2.7.4.6
   dIDP + ATP <-> dITP + ADP  (intracellular)
   Genes: Aaci_1691

67. ATP:adenosine 5'-phosphotransferase, EC 2.7.1.20, 2.7.1.74
   H(+) + AMP + ADP <-> adenosine + ATP  (intracellular)
   Genes: Aaci_1643

68. Adenosine 5'-monophosphate phosphohydrolase, EC 3.1.3.1, 3.1.3.2, 3.1.3.31, 3.1.3.5, 3.1.3.6, 3.6.1.11, 3.6.1.5, 3.6.1.9
   adenosine + phosphate <-> AMP + H2O  (intracellular)
   Genes: Aaci_1643

69. Adenosine:phosphate alpha-D-ribosyltransferase, EC 2.4.2.1, 2.4.2.28
   adenosine + phosphate <-> adenine + alpha-D-ribose 1-phosphate(2-)  (intracellular)
   Genes: Aaci_2832

70. Adenosine ribohydrolase, EC 3.2.2.1, 3.2.2.7, 3.2.2.8
   H2O + adenosine <-> adenine + beta-D-ribose  (intracellular)
   Genes: Aaci_2832

71. inosine:phosphate alpha-D-ribosyltransferase, EC 2.4.2.1, 2.4.2.15, 2.4.2.44
   hypoxanthine + alpha-D-ribose 1-phosphate(2-) <-> inosine + phosphate  (intracellular)
   Genes: Aaci_2832

72. guanosine:phosphate alpha-D-ribosyltransferase, EC 2.4.2.1, 2.4.2.15
   guanine + alpha-D-ribose 1-phosphate(2-) <-> guanosine + phosphate  (intracellular)
   Genes: Aaci_2832

Genes: Aaci_2352, Aaci_1691, Aaci_0179, Aaci_1749, Aaci_0133, Aaci_1599, Aaci_1600, Aaci_1886, Aaci_0398, Aaci_0401, Aaci_0218, Aaci_0400, Aaci_0399, Aaci_0393, Aaci_0394, Aaci_1442, Aaci_1317, Aaci_2683, Aaci_2718, Aaci_2719, Aaci_2786, Aaci_0002, Aaci_0106, Aaci_0123, Aaci_0484, Aaci_1427, Aaci_2007, Aaci_2345, Aaci_2356, Aaci_2465, Aaci_2690, Aaci_2270, Aaci_1643, Aaci_2098, Aaci_2832, Aaci_0011, Aaci_0392, Aaci_0199, Aaci_1953, Aaci_2097, Aaci_0864, Aaci_0637, Aaci_0395, Aaci_0396, Aaci_0397, Aaci_1847, Aaci_1754, Aaci_2132, Aaci_2133

Subsystem: Purine metabolism